A KEGG organism pathway
Organism: Rhodopseudomonas palustris DX-1 (Prokaryotes > Bacteria > Alphaproteobacteria > Rhodopseudomonas)
Projected from a reference pathway through KEGG orthologs, so not all of it need apply to this organism.
Only part of this genome's gene assignments is listed here.

[Genes]
* Rpdx1_1310: chaperonin GroEL [K04077; EC 5.6.1.7]
* Rpdx1_3359: chaperonin GroEL [K04077; EC 5.6.1.7]
* Rpdx1_4908: ChaC family protein [K07232; EC 4.3.2.7]

Name of this pathway: Integrated stress response (ISR) signaling pathway - Rhodopseudomonas palustris DX-1
KEGG pathway rpx04156
Class: Cellular Processes > Cell growth and death
